Exchange and demand reactions in Streptococcus thermophilus CNRZ1066
Subsystem of Streptococcus thermophilus CNRZ1066 SEED model (ModelSEED/ProjectNotebooks), a genome-scale metabolic model of Streptococcus thermophilus CNRZ1066. It holds 67 reactions.

Boundary reactions, extracellular, both ways: BIOT; Riboflavin; L-Methionine S-oxide; Urea; Na+; met-L-ala-L; L-Isoleucine; Maltose; Ca2+; H2O; ala-L-glu-L; D-Glucose; gly-asp-L; Gly-Cys; gly-pro-L; L-Methionine; Sulfate; D-Fructose; Amylotriose; Gly-Phe; Uracil; Sucrose; L-Valine; Phosphate; Gly-Tyr; XAN; D-Methionine; Fe2+; Mn2+; Gly-Met; Mg; D-Mannose; ala-L-Thr-L; H+; Zn2+; Gly-Leu; L-Cysteine; Co2+; Gly-Gln; L-Leucine; L-Proline; Ala-Leu; O2; Cu2+; Glycine; Cd2+; Hg2+; CO2; L-alanylglycine; K+; L-methionine R-oxide; Ala-His; Spermidine; BET; ala-L-asp-L; Cl-; gly-glu-L; TRHL; Maltohexaose; gly-asn-L; fe3; Putrescine; L-Glutamine; Pb; Cys-Gly; Ala-Gln.

Boundary reactions, cytosol, both ways: Biomass.